Inositol phosphate metabolism in Escherichia coli UM146
Subsystem of AGORA2 Escherichia coli UM146, a genome-scale metabolic model of Escherichia coli UM146, version 2.01. It holds 3 reactions and 1 gene.

reaction | equation | compartment | EC | gene rule | PMID
MI1PP: Myo-Inositol 1-Phosphatase | H2O + 1D-myo-inositol 1-phosphate(2-) => myo-inositol + phosphate | cytosol | 3.1.3.25 | UM146_RS04160 | -
MI3PP: Myo-Inositol 3-Phosphatase | H2O + 1D-myo-inositol 3-phosphate(2-) => myo-inositol + phosphate | cytosol | 3.1.3.25 | UM146_RS04160 | -
MI4PP: Myo-Inositol 4-Phosphatase | H2O + 1D-myo-inositol 4-phosphate(2-) => myo-inositol + phosphate | cytosol | 3.1.3.25 | UM146_RS04160 | -